One subsystem of Lactobacillus plantarum strain FlyG20.1.4 (Tjmoutinho/Lactobacillus), a genome-scale metabolic model of Lactiplantibacillus plantarum: 9 reactions and 11 genes.
The model file names no subsystems; reactions are grouped by the subsystem or pathway that their identifiers have in BiGG, VMH, KEGG or MetaCyc, so a group may be only a fragment of its pathway.

- NAD + Sorbitol 6-phosphate <=> NADH + H+ + D-fructose-6-phosphate in the cytosol. D-sorbitol-6-phosphate:NAD 2-oxidoreductase (EC 1.1.1.140), encoded by 1590_._608_._peg_._2942 or 1590_._608_._peg_._2942.
- ATP + L-Fucose <=> ADP + H+ + L-Fucose 1-phosphate in the cytosol. ATP:6-deoxy-L-galactose 1-phosphotransferase (EC 2.7.1.52), encoded by 1590_._608_._peg_._1087.
- ATP + D-Fructose <=> ADP + H+ + D-fructose-1-phosphate in the cytosol. ATP:D-fructose 1-phosphotransferase (EC 2.7.1.3), encoded by 1590_._608_._peg_._1589.
- ATP + D-fructose-1-phosphate <=> ADP + H+ + D-fructose-1,6-bisphosphate in the cytosol. ATP:D-fructose-1-phosphate 6-phosphotransferase (EC 2.7.1.56), encoded by 1590_._608_._peg_._1087 or 1590_._608_._peg_._2580.
- D-fructose-1-phosphate <=> Glycerone-phosphate + D-Glyceraldehyde in the cytosol. D-Fructose 1-phosphate D-glyceraldehyde-3-phosphate-lyase (EC 4.1.2.13), encoded by 1590_._608_._peg_._1970.
- L-Rhamnulose 1-phosphate <=> Glycerone-phosphate + L-Lactaldehyde in the cytosol. L-Rhamnulose-1-phosphate lactaldehyde-lyase (EC 4.1.2.19), encoded by 1590_._608_._peg_._2676 or (1590_._608_._peg_._2648 or 1590_._608_._peg_._3068).
- ATP + D-Glyceraldehyde <=> ADP + H+ + Glyceraldehyde3-phosphate in the cytosol. ATP:D-glyceraldehyde 3-phosphotransferase (EC 2.7.1.28), encoded by 1590_._608_._peg_._2420.
- L-Rhamnose <=> L-Rhamnulose in the cytosol. L-Rhamnose ketol-isomerase (EC 5.3.1.14), encoded by 1590_._608_._peg_._2677 or 1590_._608_._peg_._2677.
- ATP + L-Rhamnulose <=> ADP + H+ + L-Rhamnulose 1-phosphate in the cytosol. ATP:L-rhamnulose 1-phosphotransferase (EC 2.7.1.5), encoded by 1590_._608_._peg_._2679.

Subsystem: Fructose and mannose metabolism